Fructose and mannose metabolism in Lactobacillus jensenii
Subsystem of Lactobacillus jensenii strain SNUV360 (Tjmoutinho/Lactobacillus), a genome-scale metabolic model of Lactobacillus jensenii. It holds 6 reactions and 6 genes.
The model file names no subsystems; reactions are grouped by the subsystem or pathway that their identifiers have in BiGG, VMH, KEGG or MetaCyc, so a group may be only a fragment of its pathway.

1. ATP:6-deoxy-L-galactose 1-phosphotransferase, EC 2.7.1.52
   ATP + L-Fucose ⇌ ADP + H+ + L-Fucose 1-phosphate  (cytosol)
   Genes: 109790__SBML_DOT!SBML_DOT__peg_._1531

2. ATP:D-fructose 1-phosphotransferase, EC 2.7.1.3
   ATP + D-Fructose ⇌ ADP + H+ + D-fructose-1-phosphate  (cytosol)
   Genes: 109790__SBML_DOT!SBML_DOT__peg_._1503

3. ATP:D-fructose-1-phosphate 6-phosphotransferase, EC 2.7.1.56
   ATP + D-fructose-1-phosphate ⇌ ADP + H+ + D-fructose-1,6-bisphosphate  (cytosol)
   Genes: 109790__SBML_DOT!SBML_DOT__peg_._1531 or 109790__SBML_DOT!SBML_DOT__peg_._617

4. D-Fructose 1-phosphate D-glyceraldehyde-3-phosphate-lyase, EC 4.1.2.13
   D-fructose-1-phosphate ⇌ Glycerone-phosphate + D-Glyceraldehyde  (cytosol)
   Genes: 109790__SBML_DOT!SBML_DOT__peg_._1348

5. L-Rhamnulose-1-phosphate lactaldehyde-lyase, EC 4.1.2.19
   L-Rhamnulose 1-phosphate ⇌ Glycerone-phosphate + L-Lactaldehyde  (cytosol)
   Genes: 109790__SBML_DOT!SBML_DOT__peg_._586

6. ATP:D-glyceraldehyde 3-phosphotransferase, EC 2.7.1.28
   ATP + D-Glyceraldehyde ⇌ ADP + H+ + Glyceraldehyde3-phosphate  (cytosol)
   Genes: 109790__SBML_DOT!SBML_DOT__peg_._1051